Reactions with no subsystem in an organism or community that the file does not name
Subsystem of kbase_model (pg42876/Project_DraftModels), a genome-scale metabolic model of an organism or community that the file does not name. It holds 13 reactions.

1. rxn04132
   H2O + 5-Hydroxyisourate -> CO2 + H+ + (R)-Allantoin  (cytosol)
   KEGG R06063; MetaNetX MNXR110012

2. rxn04133
   H2O + 5-Hydroxyisourate -> CO2 + H+ + Allantoin  (cytosol)
   KEGG R06064; MetaNetX MNXR110013, MNXR134600

3. RXN-13329
   NH3 + Glyoxalate -> H2O + Iminoglycine  (cytosol)
   Rhea 33348, 33350; KEGG R10245; MetaNetX MNXR113603

4. 2-octaprenyl-6-methoxyphenol hydroxylase
   O2 + 2-Octaprenyl-6-methoxyphenol -> H2O + 2-Octaprenyl-6-methoxy-1,4-benzoquinone  (cytosol)
   Rhea 29408; MetaNetX MNXR136820

5. stearoyl-cardiolipin synthase
   2 Phosphatidylglycerol dioctadecanoyl -> Glycerol + Stearoylcardiolipin (B. subtilis)  (cytosol)
   MetaNetX MNXR136332

6. GramNegativeBiomass auto biomass
   0.00280616 5-Methyltetrahydrofolate + 0.0311453 Stearoylcardiolipin (B. subtilis) + 0.0311453 phosphatidylethanolamine dioctadecanoyl + 0.241799 L-Isoleucine + 0.00280616 Menaquinone 8 + 0.211073 L-Threonine + 0.00280616 Fe2+ + 0.200831 L-Aspartate + 0.427934 L-Alanine + 0.200831 L-Asparagine + 0.0250106 Peptidoglycan polymer (n subunits) + 0.375389 L-Leucine + 0.00280616 FAD + 0.0761465 L-Cysteine + 0.00280616 K+ + 0.00280616 Cl- + 0.00280616 Riboflavin + 0.00280616 BIOT + 0.00280616 Calomide + 0.127801 L-Methionine + 0.00280616 Spermidine + 0.0320579 dATP + 0.179456 L-Serine + 0.00280616 UDP-N-acetylglucosamine + 0.00280616 NADP + 0.00280616 CoA + 0.0250106 core oligosaccharide lipid A + 0.154519 L-Phenylalanine + 0.00280616 Pyridoxal phosphate + 0.00280616 NAD + 0.00280616 Ubiquinone-8 + DNA replication + 0.219088 L-Glutamine + 0.00280616 Cu2+ + 0.00280616 Mg + 0.00280616 10-Formyltetrahydrofolate + 0.00280616 Heme + 0.0908319 UTP + 0.00280616 TPP + 0.00280616 Co2+ + 0.00280616 Tetrahydrofolate + 0.00280616 ACP + 0.120677 L-Tyrosine + 0.352233 L-Valine + 0.00280616 Zn2+ + 0.0250106 Bactoprenyl diphosphate + 0.0472019 L-Tryptophan + RNA transcription + 0.184355 L-Proline + 0.246697 L-Arginine + 0.00280616 Putrescine + 0.00280616 2-Demethylmenaquinone 8 + Protein biosynthesis + 0.219088 L-Glutamate + 35.5403 H2O + 0.0792636 L-Histidine + 0.00280616 GSH + 0.135407 GTP + 0.00280616 Mn2+ + 0.0841036 CTP + 0.50987 Glycine + 0.285438 L-Lysine + 0.0320579 TTP + 0.00280616 Sulfate + 0.00280616 fe3 + 0.00280616 FMN + 40.1102 ATP + 0.0311453 Phosphatidylglycerol dioctadecanoyl + 0.00280616 Ca2+ + 0.00280616 Siroheme + 0.00280616 S-Adenosyl-L-methionine -> 40 H+ + 0.484634 PPi + 0.00280616 apo-ACP + 39.9972 Phosphate + 0.00280616 Cobinamide + Biomass + 0.0250106 Peptidoglycan polymer (n-1 subunits) + 40 ADP + 0.00280616 Dimethylbenzimidazole  (cytosol)

7. Peptidoglycan subunit synthesis
   Undecaprenyl-diphospho-N-acetylmuramoyl--N-acetylglucosamine-L-ala-D-glu-meso-2-6-diaminopimeloyl-D-ala-D-ala + Peptidoglycan polymer (n-1 subunits) -> Bactoprenyl diphosphate + Peptidoglycan polymer (n subunits)  (cytosol)
   MetaNetX MNXR136199

8. 2-octaprenylphenol hydroxylase
   2 2-Octaprenylphenol + O2 -> 2 2-Octaprenyl-6-hydroxyphenol  (cytosol)

9. menaquinone biosynthesis protein-related, EC 4.1.1.71, 4.1.3.-, 2.5.1.64
   2-Oxoglutarate + Isochorismate + H+ -> Pyruvate + SHCHC + CO2  (cytosol)
   MetaNetX MNXR134758

10. pyruvate ferredoxin oxidoreductase, EC 1.2.7.1
   Pyruvate + CoA + Oxidizedferredoxin -> Reducedferredoxin + Acetyl-CoA + H+ + CO2  (cytosol)
   MetaNetX MNXR135089

11. 3-deoxy-D-manno-octulosonate D-arabinose-lyase (pyruvate-forming), EC 4.1.2.23
   D-Arabinose + Pyruvate -> KDO  (cytosol)
   Rhea 23343; KEGG R01576; MetaNetX MNXR107061, MNXR115596

12. Glucosamine-6-phosphate deaminase
   NH3 + D-fructose-6-phosphate -> D-Glucosamine1-phosphate + H2O  (cytosol)
   MetaNetX MNXR142526

13. rxn12008, EC 2.5.1.-
   Isopentenyldiphosphate + all-trans-Heptaprenyl diphosphate -> H+ + PPi + Farnesylfarnesylgeraniol  (cytosol)
   KEGG R05611; MetaNetX MNXR109713